Pathway: Two-component system - Mycobacterium tuberculosis variant bovis AF2122/97
KEGG pathway mbo02020
Organism: Mycobacterium tuberculosis variant bovis AF2122/97 (Prokaryotes > Bacteria > Actinomycetota > Mycobacterium)
Derived from the reference map by orthology, which does not show that the pathway is active here.
Class: Environmental Information Processing > Signal transduction

## Interactions and regulation (reference wiring, genes placed by orthology)
- Key: -> activation, -| inhibition, => induced expression, =| repressed expression, --- binding, -+- dissociation, ..> indirect effect, -/- lost interaction, ... state change.
- narL =| frdA; frdBC; frdD
- narL => narG/narX; narH; narJ; narI
- Orthophosphate is linked to senX3 (relation type not given)
- senX3 -> regX3 (phosphorylation)
- regX3 => pstS3/pstS2/pstS1; senX3
- Potassium cation -> kdpD
- kdpD -> kdpE (phosphorylation)
- kdpE => kdpA; kdpB; kdpC
- mprB -> mprA (phosphorylation)
- mprA => pepd
- CO is linked to dost and devS (relation type not given)
- devS -> devR (phosphorylation)
- dost -> devR (phosphorylation)
- Nitric oxide is linked to dost and devS (relation type not given)
- Oxygen is linked to prrB (relation type not given)
- prrB -> prrA (phosphorylation)
- trcS -> trcR (phosphorylation)
- mtrB -> mtrA (phosphorylation)
- mtrA => dnaA
- glnD -> glnB

## Genes
- senX3 (BQ2027_MB0500): PUTATIVE TWO COMPONENT SENSOR HISTIDINE KINASE SENX3 [K07768; EC 2.7.13.3]
- regX3 (BQ2027_MB0501): TWO COMPONENT SENSORY TRANSDUCTION PROTEIN REGX3 (TRANSCRIPTIONAL REGULATORY PROTEIN) (PROBABLY LUXR-FAMILY) [K07776]
- pstS3 (BQ2027_MB0951): PERIPLASMIC PHOSPHATE-BINDING LIPOPROTEIN PSTS3 (PBP-3) (PSTS3) (PHOS1) [K02040]
- pstS2 (BQ2027_MB0956C): PERIPLASMIC PHOSPHATE-BINDING LIPOPROTEIN PSTS2 (PBP-2) (PSTS2) [K02040]
- pstS1 (BQ2027_MB0959): PERIPLASMIC PHOSPHATE-BINDING LIPOPROTEIN PSTS1 (PBP-1) (PSTS1) [K02040]
- htrA (BQ2027_MB1255): PROBABLE SERINE PROTEASE HTRA (DEGP PROTEIN) [K04771; EC 3.4.21.107]
- kdpD (BQ2027_MB1056C): PROBABLE SENSOR PROTEIN KDPD [K07646; EC 2.7.13.3]
- kdpE (BQ2027_MB1055C): PROBABLE TRANSCRIPTIONAL REGULATORY PROTEIN KDPE [K07667]
- kdpA (BQ2027_MB1058): Probable Potassium-transporting ATPase A chain KDPA (Potassium-translocating ATPase A chain) (ATP phosphohydrolase [potassium-transporting] A chain) (Potassium binding and translocating subunit A) [K01546]
- kdpB (BQ2027_MB1059): Probable Potassium-transporting P-type ATPase B chain KDPB (Potassium-translocating ATPase B chain) (ATP phosphohydrolase [potassium-transporting] B chain) (Potassium binding and translocating subunit B) [K01547; EC 7.2.2.6]
- kdpC (BQ2027_MB1060): Probable Potassium-transporting ATPase C chain KDPC (Potassium-translocating ATPase C chain) (ATP phosphohydrolase [potassium-transporting] C chain) (Potassium binding and translocating subunit C) [K01548]
- BQ2027_MB1491C: PROBABLE UNIDENTIFIED ANTIBIOTIC-TRANSPORT INTEGRAL MEMBRANE ABC TRANSPORTER [K02259; EC 1.17.99.9]
- mprB (BQ2027_MB1008): two component sensor kinase mprb [K07653; EC 2.7.13.3]
- mprA (BQ2027_MB1007): Mycobacterial persistence regulator MRPA (two component response transcriptional regulatory protein) [K07669]
- pepd (BQ2027_MB1009): probable serine protease pepd (serine proteinase) (mtb32b) [K08372; EC 3.4.21.-]
- mtrB (BQ2027_MB3273C): TWO COMPONENT SENSORY TRANSDUCTION HISTIDINE KINASE MTRB [K07654; EC 2.7.13.3]
- mtrA (BQ2027_MB3274C): TWO COMPONENT SENSORY TRANSDUCTION TRANSCRIPTIONAL REGULATORY PROTEIN MTRA [K07670]
- dnaA (BQ2027_MB0001): CHROMOSOMAL REPLICATION INITIATOR PROTEIN DNAA [K02313]
- prrB (BQ2027_MB0926C): TWO COMPONENT SENSOR HISTIDINE KINASE PRRB [K07655; EC 2.7.13.3]
- prrA (BQ2027_MB0927C): TWO COMPONENT RESPONSE TRANSCRIPTIONAL REGULATORY PROTEIN PRRA [K07671]
- trcS (BQ2027_MB1061C): TWO COMPONENT SENSOR HISTIDINE KINASE TRCS [K07656; EC 2.7.13.3]
- trcR (BQ2027_MB1062C): TWO COMPONENT TRANSCRIPTIONAL REGULATOR TRCR [K07672]
- lpqR (BQ2027_MB0861): PROBABLE CONSERVED LIPOPROTEIN LPQR [K08641; EC 3.4.13.22]
- citE (BQ2027_MB2526C): PROBABLE CITRATE (PRO-3S)-LYASE (BETA SUBUNIT) CITE (CITRASE) (CITRATASE) (CITRITASE) (CITRIDESMOLASE) (CITRASE ALDOLASE) [K01644; EC 4.1.3.34]
- BQ2027_MB3102C: hypothetical protein [K01644; EC 4.1.3.34]
- mez (BQ2027_MB2360): PROBABLE [NAD] DEPENDENT MALATE OXIDOREDUCTASE MEZ (MALIC ENZYME) (NAD-MALIC ENZYME) (MALATE DEHYDROGENASE (OXALOACETATE DECARBOXYLATING)) (PYRUVIC-MALIC CARBOXYLASE) (NAD-ME) [K00027; EC 1.1.1.38]
- narL (BQ2027_MB0867C): POSSIBLE NITRATE/NITRITE RESPONSE TRANSCRIPTIONAL REGULATORY PROTEIN NARL [K07684]
- narG (BQ2027_MB1193): respiratory nitrate reductase (alpha chain) narg [K00370; EC 1.7.5.1, 1.7.99.-]
- narX (BQ2027_MB1765C): Probable nitrate reductase NarX [K00370; EC 1.7.5.1, 1.7.99.-]
- narH (BQ2027_MB1194): PROBABLE RESPIRATORY NITRATE REDUCTASE (BETA CHAIN) NARH [K00371; EC 1.7.5.1, 1.7.99.-]
- narI (BQ2027_MB1196): PROBABLE RESPIRATORY NITRATE REDUCTASE (GAMMA CHAIN) NARI [K00374; EC 1.7.5.1, 1.7.99.-]
- narJ (BQ2027_MB1195): PROBABLE RESPIRATORY NITRATE REDUCTASE (DELTA CHAIN) NARJ [K00373]
- frdA (BQ2027_MB1578): PROBABLE FUMARATE REDUCTASE [FLAVOPROTEIN SUBUNIT] FRDA (FUMARATE DEHYDROGENASE) (FUMARIC HYDROGENASE) [K00244; EC 1.3.5.1]
- frdBC (BQ2027_MB1579): probable fumarate reductase [membrane anchor subunit] frdc (fumarate dehydrogenase) (fumaric hydrogenase) [K00245, K00246; EC 1.3.5.1]
- frdD (BQ2027_MB1580): PROBABLE FUMARATE REDUCTASE [MEMBRANE ANCHOR SUBUNIT] FRDD (FUMARATE DEHYDROGENASE) (FUMARIC HYDROGENASE) [K00247]
- devS (BQ2027_MB3156C): TWO COMPONENT SENSOR HISTIDINE KINASE DEVS [K07682; EC 2.7.13.3]
- dost (BQ2027_MB2052C): two component sensor histidine kinase dost [K27105; EC 2.7.13.3]
- devR (BQ2027_MB3157C): TWO COMPONENT TRANSCRIPTIONAL REGULATORY PROTEIN DEVR (PROBABLY LUXR/UHPA-FAMILY) [K07695]
- BQ2027_MB3683C: hypothetical protein [K02283; EC 7.4.2.8]
- BQ2027_MB3682C: PROBABLE CONSERVED TRANSMEMBRANE PROTEIN [K12510]
- glnD (BQ2027_MB2942C): PROBABLE [PROTEIN-PII] URIDYLYLTRANSFERASE GLND (PII URIDYLYL-TRANSFERASE) (URIDYLYL REMOVING ENZYME) (UTASE) [K00990; EC 2.7.7.59]
- glnB (BQ2027_MB2943C): PROBABLE NITROGEN REGULATORY PROTEIN P-II GLNB [K04751]
- glnA3 (BQ2027_MB1910): PROBABLE GLUTAMINE SYNTHETASE GLNA3 (GLUTAMINE SYNTHASE) (GS-I) [K01915; EC 6.3.1.2]
- glnA1 (BQ2027_MB2244): GLUTAMINE SYNTHETASE GLNA1 (GLUTAMINE SYNTHASE) (GS-I) [K01915; EC 6.3.1.2]
- glnA2 (BQ2027_MB2246C): PROBABLE GLUTAMINE SYNTHETASE GLNA2 (GLUTAMINE SYNTHASE) (GS-II) [K01915; EC 6.3.1.2]
- glnA4 (BQ2027_MB2885C): PROBABLE GLUTAMINE SYNTHETASE GLNA4 (GLUTAMINE SYNTHASE) (GS-II) [K01915; EC 6.3.1.2]
- fadA (BQ2027_MB0882): POSSIBLE ACYL-COA THIOLASE FADA [K00626; EC 2.3.1.9]
- fadA2 (BQ2027_MB0249): PROBABLE ACETYL-COA ACYLTRANSFERASE FADA2 (3-KETOACYL-COA THIOLASE) (BETA-KETOTHIOLASE) [K00626; EC 2.3.1.9]
- BQ2027_MB0938C: POSSIBLE LIPID CARRIER PROTEIN OR KETO ACYL-COA THIOLASE [K00626; EC 2.3.1.9]
- fadA3 (BQ2027_MB1103C): PROBABLE BETA-KETOACYL CoA THIOLASE FADA3 [K00626; EC 2.3.1.9]
- BQ2027_MB1898: hypothetical protein [K00626; EC 2.3.1.9]
- fadA4 (BQ2027_MB1358): PROBABLE ACETYL-COA ACETYLTRANSFERASE FADA4 (ACETOACETYL-COA THIOLASE) [K00626; EC 2.3.1.9]
- ltp3 (BQ2027_MB3553): probable lipid carrier protein or keto acyl-coa thiolase ltp3 [K00626; EC 2.3.1.9]
- fadA5 (BQ2027_MB3576): PROBABLE ACETYL-COA ACETYLTRANSFERASE FADA5 (ACETOACETYL-COA THIOLASE) [K00626; EC 2.3.1.9]
- fadA6 (BQ2027_MB3586C): PROBABLE ACETYL-COA ACETYLTRANSFERASE FADA6 (ACETOACETYL-COA THIOLASE) [K00626; EC 2.3.1.9]
- dctA (BQ2027_MB2470): PROBABLE C4-DICARBOXYLATE-TRANSPORT TRANSMEMBRANE PROTEIN DCTA [K11103]
- crp (BQ2027_MB3700): transcriptional regulatory protein crp (crp/fnr-family) [K10914]
- cydA (BQ2027_MB1649C): Probable integral membrane cytochrome D ubiquinol oxidase (subunit I) cydA (Cytochrome BD-I oxidase subunit I) [K00425; EC 7.1.1.7]
- cydB (BQ2027_MB1648C): Probable integral membrane cytochrome D ubiquinol oxidase (subunit II) cydB (Cytochrome BD-I oxidase subunit II) [K00426; EC 7.1.1.7]
- ptpA (BQ2027_MB2258): PHOSPHOTYROSINE PROTEIN PHOSPHATASE PTPA (PROTEIN-TYROSINE-PHOSPHATASE) (PTPase) (LMW PHOSPHATASE) [K25307; EC 3.1.3.48]
- celA1 (BQ2027_MB0063): POSSIBLE CELLULASE CELA1 (ENDOGLUCANASE) (ENDO-1,4-BETA-GLUCANASE) (FI-CMCASE) (CARBOXYMETHYL CELLULASE) [K01179; EC 3.2.1.4]
- celA2a (BQ2027_MB1119): PROBABLE CELLULASE CELA2A (ENDO-1,4-BETA-GLUCANASE) (ENDOGLUCANASE) (CARBOXYMETHYL CELLULASE) [K01179; EC 3.2.1.4]
- celA2b (BQ2027_MB1120): PROBABLE CELLULASE CELA2B (ENDO-1,4-BETA-GLUCANASE) (ENDOGLUCANASE) (CARBOXYMETHYL CELLULASE) [K01179; EC 3.2.1.4]
